AGORA2 Enterococcus faecium E1133: Inositol phosphate metabolism
Organism: Enterococcus faecium E1133
9 reactions and 7 genes.

1. Myo-Inositol 1-Phosphatase (MI1PP), EC 3.1.3.25
   H2O + 1D-myo-inositol 1-phosphate(2-) → myo-inositol + phosphate  (cytosol)
   Genes: OGS_RS07370

2. inositol 2 dehydrogenase (INS2D), EC 1.1.1.18
   myo-inositol + NAD+ → 2-Inosose + H+ + NADH  (cytosol)
   Genes: OGS_RS17450 or OGS_RS17445

3. 2-Inosose dehydratase (2INSD), EC 4.2.1.44
   2-Inosose → D-2,3-Diketo 4-deoxy-epi-inositol + H2O  (cytosol)
   Genes: OGS_RS17455

4. D-2,3-Diketo 4-deoxy-epi-inositol dehydratase (DKDID), EC 3.7.1
   D-2,3-Diketo 4-deoxy-epi-inositol + H2O → 2-deoxy-5-keto-D-gluconic acid + H+  (cytosol)
   Genes: OGS_RS17420

5. 5-deoxy-glucuronate isomerase (EC 5.3.1.-) (5DGCLURI), EC 5.3.1.30
   5-Deoxy glucuronic acid ⇌ 2-deoxy-5-keto-D-gluconic acid  (cytosol)
   Genes: OGS_RS17425

6. 2-Deoxy-5-Keto-D-gluconate kinase (D5KGK), EC 2.7.1.92
   ATP + 2-deoxy-5-keto-D-gluconic acid → ADP + 6-phosphonato-5-dehydro-2-deoxy-D-gluconate(3-) + H+  (cytosol)
   Genes: OGS_RS17415 and OGS_RS17425

7. D-2,3-Dikety 4-deoxy-epi-inisitol dehydratase (DKDID2), EC 3.7.1.22
   D-2,3-Diketo 4-deoxy-epi-inositol + H2O → 5-Deoxy glucuronic acid + H+  (cytosol)
   Genes: OGS_RS17420

8. Myo-Inositol 3-Phosphatase (MI3PP), EC 3.1.3.25
   H2O + 1D-myo-inositol 3-phosphate(2-) → myo-inositol + phosphate  (cytosol)
   Genes: OGS_RS07370

9. Myo-Inositol 4-Phosphatase (MI4PP), EC 3.1.3.25
   H2O + 1D-myo-inositol 4-phosphate(2-) → myo-inositol + phosphate  (cytosol)
   Genes: OGS_RS07370